Path2Models BMID000000140763: genome-scale metabolic model of Salinispora arenicola (strain CNS-205)
Generated automatically from KEGG and MetaCyc with the SuBliMinaL Toolbox for the Path2Models project (PMID 24180668). The file also holds 2067 placeholder transport steps without genes, one for each metabolite, which are not listed.

The model has 2096 reactions, 4072 metabolites and 1898 genes. Metabolites by compartment: intracellular 2020, extracellular 2019, biomass 33.
The model assigns no subsystems; reactions are grouped by the KEGG pathway of their KEGG reaction, so a group may be only a fragment of its pathway. Arrows are two-way because the pipeline did not curate directions.

Subsystems (reactions, genes):
- Reactions with no subsystem: 772, 688
- Purine metabolism: 89, 139
- Pyrimidine metabolism: 69, 79
- Arginine and proline metabolism: 58, 91
- Porphyrin and chlorophyll metabolism: 53, 56
- Glycine, serine and threonine metabolism: 41, 76
- Glycolysis / Gluconeogenesis: 40, 104
- Pyruvate metabolism: 38, 96
- Fatty acid biosynthesis: 38, 36
- Nicotinate and nicotinamide metabolism: 37, 33
- Cysteine and methionine metabolism: 36, 46
- Amino sugar and nucleotide sugar metabolism: 32, 56
- Valine, leucine and isoleucine degradation: 31, 52
- Carbon fixation pathways in prokaryotes: 31, 99
- Alanine, aspartate and glutamate metabolism: 31, 67
- Methane metabolism: 30, 68
- Glyoxylate and dicarboxylate metabolism: 30, 49
- Phenylalanine, tyrosine and tryptophan biosynthesis: 30, 48
- Pentose phosphate pathway: 28, 52
- Fatty acid degradation: 26, 71
- Tryptophan metabolism: 26, 55
- Butanoate metabolism: 26, 65
- Citrate cycle (TCA cycle): 25, 51
- Phenylalanine metabolism: 25, 67
- Aminoacyl-tRNA biosynthesis: 25, 64
- Tyrosine metabolism: 24, 37
- Valine, leucine and isoleucine biosynthesis: 24, 25
- Propanoate metabolism: 22, 51
- One carbon pool by folate: 22, 21
- Carbon fixation in photosynthetic organisms: 21, 42
- Terpenoid backbone biosynthesis: 21, 38
- Starch and sucrose metabolism: 20, 31
- Fatty acid elongation: 20, 32
- Pantothenate and CoA biosynthesis: 20, 38
- Histidine metabolism: 20, 43
- Streptomycin biosynthesis: 20, 33
- Nitrogen metabolism: 19, 45
- Vitamin B6 metabolism: 19, 17
- Folate biosynthesis: 19, 24
- Lysine degradation: 18, 54
- Ubiquinone and other terpenoid-quinone biosynthesis: 18, 18
- Fructose and mannose metabolism: 17, 26
- Lysine biosynthesis: 17, 30
- Glycerophospholipid metabolism: 16, 24
- Peptidoglycan biosynthesis: 16, 27
- Glutathione metabolism: 15, 22
- Biosynthesis of unsaturated fatty acids: 14, 23
- Benzoate degradation: 14, 58
- Chlorocyclohexane and chlorobenzene degradation: 14, 8
- Biotin metabolism: 14, 24
- Galactose metabolism: 13, 16
- Riboflavin metabolism: 13, 21
- Sulfur metabolism: 12, 18
- Selenocompound metabolism: 12, 20
- Carotenoid biosynthesis: 12, 4
- Inositol phosphate metabolism: 11, 15
- Cyanoamino acid metabolism: 11, 23
- beta-Alanine metabolism: 11, 21
- Chloroalkane and chloroalkene degradation: 11, 12
- Thiamine metabolism: 11, 17
- Biosynthesis of ansamycins: 11, 14
- Steroid degradation: 10, 20
- Aminobenzoate degradation: 9, 27
- alpha-Linolenic acid metabolism: 9, 19
- Ascorbate and aldarate metabolism: 8, 15
- Taurine and hypotaurine metabolism: 8, 16
- Dioxin degradation: 8, 25
- Xylene degradation: 8, 23
- Glycerolipid metabolism: 7, 16
- Phenylpropanoid biosynthesis: 7, 7
- Pentose and glucuronate interconversions: 6, 16
- D-Glutamine and D-glutamate metabolism: 6, 29
- Geraniol degradation: 6, 14
- C5-Branched dibasic acid metabolism: 6, 14
- Styrene degradation: 6, 8
- Polycyclic aromatic hydrocarbon degradation: 6, 9
- Biosynthesis of vancomycin group antibiotics: 5, 8
- Limonene and pinene degradation: 5, 14
- Penicillin and cephalosporin biosynthesis: 4, 8
- Bisphenol degradation: 4, 6
- Polyketide sugar unit biosynthesis: 4, 19
- Sphingolipid metabolism: 4, 3
- Toluene degradation: 4, 14
- Lipoic acid metabolism: 4, 2
- Biosynthesis of type II polyketide products: 4, 3
- Steroid hormone biosynthesis: 4, 2
- Synthesis and degradation of ketone bodies: 3, 10
- Glucosinolate biosynthesis: 3, 3
- Isoquinoline alkaloid biosynthesis: 3, 4
- Tropane, piperidine and pyridine alkaloid biosynthesis: 3, 3
- Caprolactam degradation: 3, 9
- Butirosin and neomycin biosynthesis: 3, 9
- Lipopolysaccharide biosynthesis: 3, 3
- Naphthalene degradation: 3, 3
- Nitrotoluene degradation: 3, 2
- Primary bile acid biosynthesis: 3, 2
- Retinol metabolism: 3, 3
- Sesquiterpenoid and triterpenoid biosynthesis: 3, 1
- Novobiocin biosynthesis: 2, 5
- Stilbenoid, diarylheptanoid and gingerol biosynthesis: 2, 9
- Fluorobenzoate degradation: 2, 1
- Phosphonate and phosphinate metabolism: 2, 3
- D-Alanine metabolism: 2, 11
- Ethylbenzene degradation: 2, 4
- Glycosphingolipid biosynthesis - ganglio series: 2, 1
- Glycosaminoglycan degradation: 2, 1
- Biosynthesis of 12-, 14- and 16-membered macrolides: 2, 1
- Steroid biosynthesis: 2, 1
- Monoterpenoid biosynthesis: 2, 0
- Flavonoid biosynthesis: 1, 3
- Benzoxazinoid biosynthesis: 1, 4
- Tetracycline biosynthesis: 1, 5
- Aflatoxin biosynthesis: 1, 5
- Ether lipid metabolism: 1, 2
- Arachidonic acid metabolism: 1, 2
- Linoleic acid metabolism: 1, 4
- Zeatin biosynthesis: 1, 1
- N-Glycan biosynthesis: 1, 2
- Insect hormone biosynthesis: 1, 0
- Atrazine degradation: 1, 1

Biomass reaction BIOMASS_REACTION: glycine + L-tyrosine zwitterion + L-aspartate(1-) + L-lysinium(1+) + L-threonine zwitterion + L-isoleucine zwitterion + L-leucine zwitterion + L-valine zwitterion + L-argininium(1+) + L-asparagine zwitterion + glutamate(1-) + L-glutamine zwitterion + L-proline + L-histidine zwitterion + L-alanine zwitterion + L-serine + L-cysteine zwitterion + L-methionine zwitterion + L-phenylalanine + L-tryptophan zwitterion + AMP + GMP(3-) + CMP + UMP(2-) + dAMP + dGMP(2-) + dCMP(2-) + dTMP + glycogen + ATP => ADP + phosphate + biomass